One subsystem of 53443.0 (lanl/friendlyNets), a genome-scale metabolic model of Blautia hydrogenotrophica: 3 reactions and 3 genes.
The model file names no subsystems; reactions are grouped by the subsystem or pathway that their identifiers have in BiGG, VMH, KEGG or MetaCyc, so a group may be only a fragment of its pathway.

reaction | equation | compartment | EC | gene rule | PMID
L-lysine carboxy-lyase (cadaverine-forming) | L-Lysine + H+ → Cadaverine + CO2 | cytosol | 4.1.1.18 | WP_260785052.1 | -
Butanoyl-CoA:acetoacetate CoA-transferase | Acetoacetate + Butyryl-CoA ⇌ Acetoacetyl-CoA + Butyrate | cytosol | 2.8.3.9 | WP_005951290.1 or WP_005951292.1 | -
6-Amino-2-oxohexanoate cyclation | 2-Oxo-6-aminocaproate → delta1-Piperideine-2-carboxylate + H2O + H+ | cytosol | - | - | -

Genes: WP_260785052.1, WP_005951290.1, WP_005951292.1

Subsystem: Lysine degradation